Lactobacillus casei BD-II (Tjmoutinho/Lactobacillus): Glyoxylate and dicarboxylate metabolism
Organism: Lacticaseibacillus casei
7 reactions and 9 genes.
The model file names no subsystems; reactions are grouped by the subsystem or pathway that their identifiers have in BiGG, VMH, KEGG or MetaCyc, so a group may be only a fragment of its pathway.

reaction | equation | compartment | EC | gene rule | PMID
rxn00908_c: glycine synthase | NAD + Glycine + Tetrahydrofolate <=> NADH + CO2 + NH3 + 5-10-Methylenetetrahydrofolate | cytosol | 1.4.4.2, 1.8.1.4, 2.1.2.10 | 998820_._3_._peg_._1935 | -
rxn00328_c: 4-hydroxy-2-oxoglutarate glyoxylate-lyase (pyruvate-forming) | 4-Hydroxy-2-oxoglutarate <=> Pyruvate + Glyoxalate | cytosol | 4.1.3.16, 4.1.3.42 | ((998820_._3_._peg_._2835 or 998820_._3_._peg_._2836 or 998820_._3_._peg_._49) and 998820_._3_._peg_._49) or 998820_._3_._peg_._49 | -
rxn00324_c: Glycolate:NADP+ oxidoreductase | NADP + Glycolate <=> NADPH + Glyoxalate + H+ | cytosol | 1.1.1.26, 1.1.1.79 | 998820_._3_._peg_._183 and 998820_._3_._peg_._183 | -
rxn00512_c: Glycolate:NAD+ oxidoreductase | NAD + Glycolate <=> NADH + Glyoxalate + H+ | cytosol | 1.1.1.26, 1.1.1.29, 1.1.99.14 | (998820_._3_._peg_._183 and 998820_._3_._peg_._183) or 998820_._3_._peg_._183 | -
rxn00980_c: 2-Phosphoglycolate phosphohydrolase | H2O + 2-Phosphoglycolate => Phosphate + Glycolate | cytosol | 3.1.3.18 | 998820_._3_._peg_._807 | -
rxn01014_c: hydroxypyruvate carboxy-lyase (glycolaldehyde-forming) | H+ + Hydroxypyruvate <=> CO2 + Glycolaldehyde | cytosol | 4.1.1.40 | 998820_._3_._peg_._1389 or 998820_._3_._peg_._1390 | -
rxn00979_c: glycolaldehyde:NAD+ oxidoreductase | H2O + NAD + Glycolaldehyde => NADH + 2 H+ + Glycolate | cytosol | 1.2.1.21 | 998820_._3_._peg_._2569 | -

Genes: 998820_._3_._peg_._183, 998820_._3_._peg_._2569, 998820_._3_._peg_._1935, 998820_._3_._peg_._2835, 998820_._3_._peg_._2836, 998820_._3_._peg_._49, 998820_._3_._peg_._807, 998820_._3_._peg_._1389, 998820_._3_._peg_._1390